AGORA2 Edwardsiella tarda NBRC 105688: Miscellaneous
Organism: Edwardsiella tarda NBRC 105688
16 reactions and 22 genes.

1. Amide hydrolase (AMDH)
   Amide + H2O <-> R total + Ammonium  (cytosol)
   Genes: argE or ET1_RS15595

2. cyclic 2,3-diphosphoglycerate synthase (CSDPGS)
   2,3-bisphosphonato-D-glycerate(5-) + ATP + H+ <-> ADP + Cyclic 2,3-bisphospho-D-glycerate + phosphate  (cytosol)
   Genes: ET1_RS12365 or ispF

3. D-Glyceraldehyde 3-phosphate phosphatase (GLYALDPP)
   L-arginine + Glyceraldehyde 3-phosphate <-> H+ + L-N2-(2-Carboxyethyl)arginine + phosphate  (cytosol)
   Genes: ET1_RS15240 or murA

4. Carboxylic Acid Dissociation (H2CO3D), EC 4.2.1.1
   CO2 + H2O <-> H+ + Bicarbonate  (cytosol)
   Genes: ET1_RS06995 or can
   MetaNetX MNXR2856

5. Peptidylproline Cis-Trans-Isomerase (HMR_9492), EC 5.2.1.8
   Peptidylproline-(Omega=0) <-> Peptidylproline-(Omega=180)  (cytosol)
   Genes: ppiD or WP_005290425.1
   Rhea 16240; KEGG R04273

6. S-Adenosyl-L-Methionine:tRNA Guanine N7-Methyltransferase; (HMR_9520), EC 2.1.1.33
   tRNA-Containing-N7-Methylguanine + S-Adenosyl-L-homocysteine + H+ <-> tRNA-Guanine + S-Adenosyl-L-methionine  (cytosol)
   Genes: WP_005284720.1 or WP_005288549.1
   Rhea 42711; KEGG R00600

7. Aminoacyl-tRNA Aminoacylhydrolase (HMR_9522), EC 3.1.1.29
   N-Substituted-Aminoacyl-tRNA + H2O -> N-Substituted-Amino-Acid + tRNA  (cytosol)
   Genes: ET1_RS14680
   Rhea 54451; KEGG R04238

8. 2-Oxo-acid carboxy-lyase (OACL)
   2-Oxocarboxylate + H+ <-> Aldehyde + CO2  (cytosol)
   Genes: ET1_RS11065

9. primary_alcohol:NAD+ oxidoreductase (POHNADOR)
   Primary alcohol + NAD+ <-> Aldehyde + H+ + NADH  (cytosol)
   Genes: WP_005283010.1 or ET1_RS01610 or ET1_RS07450

10. alcohol:NAD+ oxidoreductase (OHNADOR)
   2-Hydroxymethylnaphthalene + NAD+ <-> 2-Naphthaldehyde + H+ + NADH  (cytosol)
   Genes: WP_005283010.1 or ET1_RS01610 or ET1_RS07450

11. alcohol:NAD+ oxidoreductase (OHOR)
   1-Hydroxymethylnaphthalene + NAD+ <-> 1-Naphthaldehyde + H+ + NADH  (cytosol)
   Genes: WP_005283010.1 or ET1_RS01610 or ET1_RS07450

12. Orthophosphoric-monoester phosphohydrolase (alkaline optimum) (OPMEPH)
   H2O + Phosphate monoester <-> H+ + alcohol + phosphate  (cytosol)
   Genes: yidA

13. NAD+:peptide-diphthamide N-(ADP-D-ribosyl)transferase (PDT)
   NAD+ + Peptide diphthamide <-> H+ + Nicotinamide + Peptide N-(ADP-D-ribosyl)diphthamide  (cytosol)
   Genes: WP_005281690.1 or ET1_RS10010

14. [Acetyl-CoA carboxylase] phosphate phosphohydrolase (PPH)
   [Acetyl-CoA carboxylase] phosphate + H2O <-> [Acetyl-CoA carboxylase] + H+ + phosphate  (cytosol)
   Genes: WP_005293816.1

15. Peroxidase (Multiple Substrates) (PRDX), EC 1.11.1.21, 1.11.1.6, 1.11.1.7
   Hydrogen peroxide + methanol -> formaldehyde + 2 H2O  (cytosol)
   Genes: ET1_RS13295 or ET1_RS13295
   Rhea 30694; KEGG R00602; MetaNetX MNXR103159

16. Secondary_alcohol:NAD+ oxidoreductase (SOHOR)
   Secondary alcohol + NAD+ <-> H+ + Ketone + NADH  (cytosol)
   Genes: WP_005283010.1 or ET1_RS01610 or ET1_RS07450

Genes: argE, ET1_RS15595, ET1_RS12365, ispF, ET1_RS15240, murA, ET1_RS06995, can, ppiD, WP_005290425.1, WP_005284720.1, WP_005288549.1, ET1_RS14680, ET1_RS11065, WP_005283010.1, ET1_RS01610, ET1_RS07450, yidA, WP_005281690.1, ET1_RS10010, WP_005293816.1, ET1_RS13295